Folate biosynthesis in Caldisericum exile (strain DSM 21853 / NBRC 104410 / AZM16c01)
Subsystem of Path2Models BMID000000141653, a genome-scale metabolic model of Caldisericum exile (strain DSM 21853 / NBRC 104410 / AZM16c01). It holds 10 reactions and 9 genes.
The model assigns no subsystems; reactions are grouped by the KEGG pathway of their KEGG reaction, so a group may be only a fragment of its pathway. Arrows are two-way because the pipeline did not curate directions.

reaction | equation | compartment | EC | gene rule | PMID
MNXR32670_i: 7,8-dihydropteroate:L-glutamate ligase (ADP-forming) | H(+) + dihydrofolate(2-) + ADP + phosphate <-> ATP + L-glutamate + 7,8-dihydropteroate | intracellular | 6.3.2.12, 6.3.2.17 | CSE_12110 | -
MNXR55231_i: 2-amino-4-hydroxy-6-hydroxymethyl-7,8-dihydropteridine-diphosphate:4-aminobenzoate 2-amino-4-hydroxydihydropteridine-6-methenyltransferase | 2-Amino-4-hydroxy-6-hydroxymethyl-7,8-dihydropteridine diphosphate + 4-aminobenzoate <-> diphosphate(3-) + 7,8-dihydropteroate | intracellular | 2.5.1.15 | CSE_04190 | -
MNXR1587_i: 2-amino-4-hydroxy-6-hydroxymethyl-7,8-dihydropteridine:4-aminobenzoate 2-amino-4-hydroxydihydropteridine-6-methenyltransferase | H2O + 7,8-dihydropteroate <-> 4-aminobenzoate + 2-amino-6-(hydroxymethyl)-7,8-dihydropteridin-4-ol | intracellular | 2.5.1.15 | CSE_04190 | -
MNXR55638_i: ATP:2-amino-4-hydroxy-6-hydroxymethyl-7,8-dihydropteridine 6'-pyrophosphotransferase | H(+) + 2-Amino-4-hydroxy-6-hydroxymethyl-7,8-dihydropteridine diphosphate + AMP <-> ATP + 2-amino-6-(hydroxymethyl)-7,8-dihydropteridin-4-ol | intracellular | 2.7.6.3 | CSE_04210 | -
MNXR61132_i: GTP 8,9-lyase (cyclic pyranopterin monophosphate-forming) | H2O + GTP <-> diphosphate(3-) + cyclic pyranopterin monophosphate hydrate | intracellular | 4.1.99.18 | CSE_11500 or CSE_11510 | -
MNXR61133_i: R09395 | cyclic pyranopterin monophosphate hydrate + 2 a sulfur acceptor <-> Molybdopterin | intracellular | - | CSE_03490 or CSE_03500 or CSE_15420 | -
MNXR36005_i: Tetrahydrofolyl-[Glu](n):L-glutamate gamma-ligase (ADP-forming) | Tetrahydrofolyl-[Glu](n) + ATP + L-glutamate <-> Tetrahydrofolyl-[Glu](n) + ADP + phosphate | intracellular | 6.3.2.17 | CSE_12110 | -
MNXR55940_i: Tetrahydrofolate:L-glutamate gamma-ligase (ADP-forming) | ATP + (6S)-5,6,7,8-tetrahydrofolate + L-glutamate <-> a tetrahydrofolate-glutamate + ADP + phosphate | intracellular | 6.3.2.17 | CSE_12110 | -
MNXR4511_i: 2-amino-4-hydroxy-6-(erythro-1,2,3-trihydroxypropyl) dihydropteridine triphosphate lyase | H(+) + triphosphate(4-) + 6-pyruvoyl-5,6,7,8-tetrahydropterin <-> H(+) + 7,8-dihydroneopterin 3'-triphosphate(4-) | intracellular | 4.2.3.12 | CSE_08150 | -
MNXR19140_i: 7,8-dihydroneopterin 3'-triphosphate acetaldehyde-lyase (6-carboxy-5,6,7,8-tetrahydropterin and triphosphate-forming) | H(+) + H2O + 7,8-dihydroneopterin 3'-triphosphate(4-) <-> 2 H(+) + 6-carboxy-5,6,7,8-tetrahydropterin + triphosphate(4-) + acetaldehyde | intracellular | 4.1.2.50 | CSE_08150 | -

Genes: CSE_12110, CSE_04190, CSE_04210, CSE_08150, CSE_11500, CSE_11510, CSE_03490, CSE_03500, CSE_15420